One subsystem of KBase model GCF_000015585.1, a genome-scale metabolic model of Halorhodospira halophila SL1: 14 reactions and 17 genes.
The model file names no subsystems; reactions are grouped by the subsystem or pathway that their identifiers have in BiGG, VMH, KEGG or MetaCyc, so a group may be only a fragment of its pathway.

1. acetyl-CoA:L-serine O-acetyltransferase, EC 2.3.1.30
   Acetyl-CoA + L-Serine -> CoA + O-Acetyl-L-serine  (cytosol)
   Genes: HHAL_RS09050

2. O3-acetyl-L-serine:hydrogen-sulfide 2-amino-2-carboxyethyltransferase, EC 2.5.1.47, 2.5.1.65
   H2S + O-Acetyl-L-serine -> Acetate + L-Cysteine  (cytosol)
   Genes: HHAL_RS02830 or HHAL_RS08530

3. 5-Methylthio-5-deoxy-D-ribose-1-phosphate ketol-isomerase, EC 5.3.1.23
   methylthioribose-1-phosphate <-> methylthioribulose-1-phosphate  (cytosol)
   Genes: HHAL_RS02915

4. O4-succinyl-L-homoserine:hydrogen sulfide S-(3-amino-3-carboxypropyl)transferase, EC 2.5.1.-, 2.5.1.48
   H2S + O-Succinyl-L-homoserine -> Succinate + Homocysteine  (cytosol)
   Genes: HHAL_RS10880 and HHAL_RS09065

5. S-Adenosyl-L-methionine:L-homocysteine S-methyltransferase, EC 2.1.1.10
   S-Adenosyl-L-methionine + Homocysteine <-> S-Adenosyl-homocysteine + L-Methionine + H+  (cytosol)
   Genes: HHAL_RS02005

6. S-Adenosyl-L-homocysteine hydrolase, EC 3.3.1.1
   H2O + S-Adenosyl-homocysteine <-> Homocysteine + Adenosine  (cytosol)
   Genes: HHAL_RS00270 and HHAL_RS08435

7. 5-Methyltetrahydrofolate:L-homocysteine S-methyltransferase, EC 2.1.1.13
   Homocysteine + 5-Methyltetrahydrofolate <-> L-Methionine + Tetrahydrofolate  (cytosol)
   Genes: HHAL_RS10885

8. ATP:L-methionine S-adenosyltransferase, EC 2.5.1.6
   H2O + ATP + L-Methionine -> Phosphate + PPi + S-Adenosyl-L-methionine + H+  (cytosol)
   Genes: HHAL_RS08440 and HHAL_RS04690

9. S-adenosyl-L-methionine carboxy-lyase [(5-deoxy-5-adenosyl)(3-aminopropyl)methylsulfonium-forming], EC 4.1.1.50
   S-Adenosyl-L-methionine + H+ -> CO2 + S-Adenosylmethioninamine  (cytosol)
   Genes: HHAL_RS10500

10. S-Adenosylmethioninamine:putrescine 3-aminopropyltransferase, EC 2.5.1.16
   Putrescine + S-Adenosylmethioninamine -> H+ + 5-Methylthioadenosine + Spermidine  (cytosol)
   Genes: HHAL_RS12185 and HHAL_RS04850

11. L-methionine:oxidized-thioredoxin S-oxidoreductase, EC 1.8.4.13, 1.8.4.14
   H2O + L-Methionine + trdox <-> L-Methionine S-oxide + trdrd  (cytosol)
   Genes: HHAL_RS06985

12. O-acetyl-L-homoserine acetate-lyase (L-homocysteine forming)
   H2S2O3 + O-Acetyl-L-homoserine + trdrd -> Acetate + H+ + Sulfite + Homocysteine + trdox  (cytosol)
   Genes: HHAL_RS10880 and HHAL_RS09065

13. Acetyl-CoA:L-homoserine O-acetyltransferase, EC 2.3.1.31
   Acetyl-CoA + L-Homoserine -> CoA + O-Acetyl-L-homoserine  (cytosol)
   Genes: HHAL_RS04840

14. O-acetyl-L-homoserine:hydrogen sulfide S-(3-amino-3-carboxypropyl)transferase, EC 2.5.1.49, 4.2.99.10
   H2S + O-Acetyl-L-homoserine -> Acetate + Homocysteine  (cytosol)
   Genes: HHAL_RS10880 and HHAL_RS09065

Subsystem: Cysteine and methionine metabolism